A KEGG organism pathway
Organism: Tardiphaga sp. vice278 (Prokaryotes > Bacteria > Alphaproteobacteria > Tardiphaga)
The steps and any description are KEGG's general ones. This genome's genes are matched to them by orthology.
Only part of this genome's gene assignments is listed here.

## Reactions
* Acetoacetate <=> Acetoacetyl-CoA. Succinyl-CoA + Acetoacetate <=> Succinate + Acetoacetyl-CoA (R00410, EC 2.8.3.5). Catalysed by 3-oxoacid CoA-transferase subunit B: FNL53_23635.
* (R)-Malate <=> Pyruvate. (R)-Malate + NAD+ <=> Pyruvate + CO2 + NADH + H+ (R00215, EC 1.1.1.83). Catalysed by tartrate dehydrogenase/decarboxylase / D-malate dehydrogenase: FNL53_24105.
* Pyruvate => (S)-2-Acetolactate. (S)-2-Acetolactate + CO2 <=> 2 Pyruvate (R00226, EC 2.2.1.6). Catalysed by acetolactate synthase I/II/III large subunit: FNL53_21020; acetolactate synthase I/III small subunit: ilvN (FNL53_21015).
* Poly-beta-hydroxybutyrate <=> (R)-3-((R)-3-Hydroxybutanoyloxy)butanoate. Poly-beta-hydroxybutyrate + H2O <=> Poly[(R)-3-hydroxybutanoate]x + (R)-3-((R)-3-Hydroxybutanoyloxy)butanoate (R05118, EC 3.1.1.75). Catalysed by poly(3-hydroxybutyrate) depolymerase: phaZ (FNL53_10060), FNL53_26010.

This pathway is Butanoate metabolism - Tardiphaga sp. vice278.
KEGG pathway tarc00650
Class: Metabolism > Carbohydrate metabolism
